One subsystem of SRR9220565.asm1 (Gibbons-Lab/2021_microbiome_course_data), a genome-scale metabolic model of an organism or community that the file does not name: 3 reactions and 9 genes.
The model file names no subsystems; reactions are grouped by the subsystem or pathway that their identifiers have in BiGG, VMH, KEGG or MetaCyc, so a group may be only a fragment of its pathway.

reaction | equation | compartment | EC | gene rule | PMID
Potassium transport out via proton antiport | H+ [extracellular space] + Potassium [cytosol] -> H+ [cytosol] + Potassium [extracellular space] | several | - | k141_46_8 | -
Nitrite transport, extracellular | Nitrite [cytosol] <-> Nitrite [extracellular space] | several | - | k141_10_36 or k141_118_27 or k141_40_30 or k141_54_66 | -
Cation Diffusion Facilitator (Cdf) Tcdb:2.A.4.2.3 | Zinc [extracellular space] -> Zinc [cytosol] | several | - | k141_146_2 or k141_171_53 or k141_71_11 or k141_91_27 | -

Genes: k141_46_8, k141_10_36, k141_118_27, k141_40_30, k141_54_66, k141_146_2, k141_171_53, k141_71_11, k141_91_27

Subsystem: Channel-type facilitator